Vibrio_cholerae_O1_biovar_eltor_str._N16961_SEED_model (yw595/SEED): Polyamine Metabolism
Organism: Vibrio cholerae O1 biovar El Tor str. N16961
4 reactions and 5 genes.

1. L-Arginine carboxy-lyase (rxn00405), EC 4.1.1.19
   L-Arginine + H+ -> CO2 + Agmatine  (cytosol)
   Genes: (peg.3542) or (peg.4339)

2. Agmatine amidinohydrolase (rxn00858), EC 3.5.3.11
   H2O + Agmatine <-> Urea + Putrescine  (cytosol)
   Genes: peg.3541

3. L-Ornithine carboxy-lyase (rxn00470), EC 4.1.1.17
   Ornithine + H+ -> CO2 + Putrescine  (cytosol)
   Genes: peg.3786

4. Methylthioadenosine methylthioribohydrolase (rxn01021), EC 3.2.2.9
   H2O + 5-Methylthioadenosine <-> Adenine + 5-Methylthio-D-ribose  (cytosol)
   Genes: peg.2350

Genes: peg.3542, peg.4339, peg.3786, peg.2350, peg.3541